One subsystem of Clostridium beijerincki beijerinckii NCIMB 8052 (ModelSEED/ProjectNotebooks), a genome-scale metabolic model of an organism or community that the file does not name: 16 reactions and 8 genes.
The model file names no subsystems; reactions are grouped by the subsystem or pathway that their identifiers have in BiGG, VMH, KEGG or MetaCyc, so a group may be only a fragment of its pathway.

1. chorismate pyruvate-lyase (4-hydroxybenzoate-forming), EC 4.1.3.40
   Chorismate -> Pyruvate + 4-Hydroxybenzoate  (cytosol)
   Genes: GAP

2. Hydroxybenzoate octaprenyltransferase, EC 2.5.1.-, 2.5.1.39
   4-Hydroxybenzoate + Farnesylfarnesylgeraniol -> 3-Octaprenyl-4-hydroxybenzoate + PPi  (cytosol)
   Genes: INITIAL

3. Octaprenyl-hydroxybenzoate decarboxylase, EC 4.1.1.-
   H+ + 3-Octaprenyl-4-hydroxybenzoate -> CO2 + 2-Octaprenylphenol  (cytosol)
   Genes: INITIAL

4. rxn03394, EC 1.14.13.-
   H+ + 2-Octaprenylphenol + NADPH + O2 -> H2O + NADP + 2-Octaprenyl-6-hydroxyphenol  (cytosol)
   Genes: GAP

5. 2-octaprenyl-6-hydroxyphenol methylase, EC 2.1.1.222
   S-Adenosyl-L-methionine + 2-Octaprenyl-6-hydroxyphenol <-> H+ + S-Adenosyl-homocysteine + 2-Octaprenyl-6-methoxyphenol  (cytosol)
   Genes: INITIAL

6. 3-demethylubiquinone-9 3-o-methyltransferase, EC 2.1.1.64
   S-Adenosyl-L-methionine + 2-Octaprenyl-3-methyl-5-hydroxy-6-methoxy-1,4-benzoquinone <-> S-Adenosyl-homocysteine + Ubiquinone-8  (cytosol)
   Genes: GAP

7. L-Tyrosine:2-oxoglutarate aminotransferase, EC 2.6.1.1, 2.6.1.5, 2.6.1.57
   L-Tyrosine + 2-Oxoglutarate <-> L-Glutamate + p-hydroxyphenylpyruvate  (cytosol)
   Genes: peg_1793 or peg_1308

8. Chorismate hydroxymutase, EC 5.4.4.2, 5.4.99.6
   Chorismate <-> Isochorismate  (cytosol)
   Genes: GAP

9. 2-succinyl-5-enolpyruvyl-6-hydroxy-3-cyclohexene-1-carboxylate, EC 2.2.1.9
   H+ + Isochorismate + 2-Oxoglutarate -> CO2 + 2-Succinyl-5-enolpyruvyl-6-hydroxy-3-cyclohexene-1-carboxylate  (cytosol)
   Genes: GAP

10. 2-succinyl-6-hydroxy-2,4-cyclohexadiene-1-carboxylate synthase, EC 4.2.99.20
   2-Succinyl-5-enolpyruvyl-6-hydroxy-3-cyclohexene-1-carboxylate -> Pyruvate + SHCHC  (cytosol)
   Genes: GAP

11. O-succinylbenzoate-CoA synthase, EC 4.2.1.113
   SHCHC -> H2O + Succinylbenzoate  (cytosol)
   Genes: GAP

12. O-Succinylbenzoate:CoA ligase (AMP-forming), EC 6.2.1.26
   H+ + ATP + CoA + Succinylbenzoate -> Succinylbenzoyl-CoA + PPi + AMP  (cytosol)
   Genes: GAP

13. rxn03397, EC 2.1.1.201
   S-Adenosyl-L-methionine + 2-Octaprenyl-6-methoxy-1,4-benzoquinone -> H+ + S-Adenosyl-homocysteine + 2-Octaprenyl-3-methyl-6-methoxy-1,4-benzoquinone  (cytosol)
   Genes: peg_2914 or peg_3415

14. 2-Octaprenyl-3-methyl-6-methoxy-1,4-benzoquinone ,NADPH2:oxygen, EC 1.14.13.-
   NADPH + O2 + 2-Octaprenyl-3-methyl-6-methoxy-1,4-benzoquinone -> 2-Octaprenyl-3-methyl-5-hydroxy-6-methoxy-1,4-benzoquinone + H2O + NADP  (cytosol)
   Genes: GAP

15. rxn04673, EC 2.5.1.-
   Phytyl diphosphate + 1-4-Dihydroxy-2-naphthoate -> H+ + CO2 + Demethylphylloquinone + PPi  (cytosol)
   Genes: peg_2916 or peg_2948

16. rxn04674, EC 2.1.1.163
   S-Adenosyl-L-methionine + Demethylphylloquinone -> H+ + S-Adenosyl-homocysteine + Vitamin K1  (cytosol)
   Genes: peg_2914 or peg_3415

Genes: GAP, peg_1793, peg_1308, INITIAL, peg_2914, peg_3415, peg_2916, peg_2948

Subsystem: Ubiquinone and other terpenoid-quinone biosynthesis